Nucleotide metabolism - Acidovorax sp. RAC01
KEGG pathway acra01232
Organism: Acidovorax sp. RAC01 (Prokaryotes > Bacteria > Betaproteobacteria > Acidovorax)
Projected from a reference pathway through KEGG orthologs, so not all of it need apply to this organism.
Class: Pathway map

Deoxyribonucleotide biosynthesis, ADP/GDP/CDP/UDP => dATP/dGTP/dCTP/dUTP (module M00053, complete in this genome)
1) ADP => dADP. dADP + Thioredoxin disulfide + H2O <=> Thioredoxin + ADP (R02017, EC 1.17.4.1). Catalysed by ribonucleoside-diphosphate reductase alpha chain: BSY15_1856, BSY15_2271; ribonucleoside-diphosphate reductase beta chain: BSY15_2270.
2) dADP <=> dATP. ATP + dADP <=> ADP + dATP (R01137, EC 2.7.4.6). Catalysed by nucleoside-diphosphate kinase: BSY15_2813.
3) New starting compound: GDP => dGDP. dGDP + Thioredoxin disulfide + H2O <=> GDP + Thioredoxin (R02019, EC 1.17.4.1). Catalysed by ribonucleoside-diphosphate reductase alpha chain: BSY15_1856, BSY15_2271; ribonucleoside-diphosphate reductase beta chain: BSY15_2270.
4) dGDP <=> dGTP. ATP + dGDP <=> ADP + dGTP (R01857, EC 2.7.4.6). Catalysed by nucleoside-diphosphate kinase: BSY15_2813.
5) New starting compound: CDP => dCDP. dCDP + Thioredoxin disulfide + H2O <=> Thioredoxin + CDP (R02024, EC 1.17.4.1). Catalysed by ribonucleoside-diphosphate reductase alpha chain: BSY15_1856, BSY15_2271; ribonucleoside-diphosphate reductase beta chain: BSY15_2270.
6) dCDP <=> dCTP. ATP + dCDP <=> ADP + dCTP (R02326, EC 2.7.4.6). Catalysed by nucleoside-diphosphate kinase: BSY15_2813.
7) New starting compound: UDP <=> dUDP. dUDP + Thioredoxin disulfide + H2O <=> Thioredoxin + UDP (R02018, EC 1.17.4.1). Catalysed by ribonucleoside-diphosphate reductase alpha chain: BSY15_1856, BSY15_2271; ribonucleoside-diphosphate reductase beta chain: BSY15_2270.
8) dUDP <=> dUTP. ATP + dUDP <=> ADP + dUTP (R02331, EC 2.7.4.6). Catalysed by nucleoside-diphosphate kinase: BSY15_2813.

Pyrimidine deoxyribonucleotide biosynthesis, UDP => dTTP (module M00938, complete in this genome)
1) UDP <=> dUDP. Reaction R02018 (BSY15_1856, BSY15_2271, BSY15_2270), as in step 7 of module M00053.
2) dUDP <=> dUTP. Reaction R02331 (BSY15_2813), as in step 8 of module M00053.
3) dUTP => dUMP. dUTP + H2O <=> dUMP + Diphosphate (R02100, EC 3.6.1.23). Catalysed by dUTP diphosphatase: dut (BSY15_2752), dut (BSY15_3784), dut (BSY15_3861).
4) dUMP => dTMP. dUMP + 5,10-Methylenetetrahydrofolate <=> Dihydrofolate + dTMP (R02101, EC 2.1.1.45). Catalysed by thymidylate synthase: thyA (BSY15_2849).
5) dTMP => dTDP. ATP + dTMP <=> ADP + dTDP (R02094, EC 2.7.4.9). Catalysed by dTMP kinase: tmk (BSY15_3228).
6) dTDP <=> dTTP. ATP + dTDP <=> ADP + dTTP (R02093, EC 2.7.4.6). Catalysed by nucleoside-diphosphate kinase: BSY15_2813.

Guanine ribonucleotide biosynthesis, IMP => GDP,GTP (module M00050, complete in this genome)
1) IMP => Xanthosine 5'-phosphate. IMP + NAD+ + H2O <=> Xanthosine 5'-phosphate + NADH + H+ (R01130, EC 1.1.1.205). Catalysed by IMP dehydrogenase: guaB (BSY15_3982).
2) Xanthosine 5'-phosphate => GMP. ATP + Xanthosine 5'-phosphate + Ammonia <=> AMP + Diphosphate + GMP (R01230, EC 6.3.5.2). Catalysed by GMP synthase (glutamine-hydrolysing): guaA (BSY15_3981). Alternatively: ATP + Xanthosine 5'-phosphate + L-Glutamine + H2O <=> AMP + Diphosphate + GMP + L-Glutamate (R01231, EC 6.3.5.2). Catalysed by GMP synthase (glutamine-hydrolysing): guaA.
3) GMP <=> GDP. ATP + GMP <=> ADP + GDP (R00332, EC 2.7.4.8). Catalysed by guanylate kinase: gmk (BSY15_614).
4) GDP <=> GTP. ATP + GDP <=> ADP + GTP (R00330, EC 2.7.4.6). Catalysed by nucleoside-diphosphate kinase: BSY15_2813.

Pyrimidine ribonucleotide biosynthesis, UMP => UDP/UTP,CDP/CTP (module M00052, complete in this genome)
1) UMP <=> UDP. ATP + UMP <=> ADP + UDP (R00158, EC 2.7.4.22). Catalysed by uridylate kinase: pyrH (BSY15_2884).
2) UDP <=> UTP. ATP + UDP <=> ADP + UTP (R00156, EC 2.7.4.6). Catalysed by nucleoside-diphosphate kinase: BSY15_2813.
3) UTP => CTP. ATP + UTP + Ammonia <=> ADP + Orthophosphate + CTP (R00571, EC 6.3.4.2). Catalysed by CTP synthase: pyrG (BSY15_2749). Alternatively: ATP + UTP + L-Glutamine + H2O <=> ADP + Orthophosphate + CTP + L-Glutamate (R00573, EC 6.3.4.2). Catalysed by CTP synthase: pyrG.
4) CTP <=> CDP. ATP + CDP <=> ADP + CTP (R00570, EC 2.7.4.6). Catalysed by nucleoside-diphosphate kinase: BSY15_2813.

Adenine ribonucleotide degradation, AMP => Urate (module M00958, complete in this genome)
1) AMP => IMP. Reaction R00181. No gene is listed for this step.
2) IMP => Inosine. IMP + H2O <=> Inosine + Orthophosphate (R01126, EC 3.1.3.5). Catalysed by 5'-nucleotidase: BSY15_2239; 5'/3'-nucleotidase: surE (BSY15_2807); 5'-nucleotidase / UDP-sugar diphosphatase: BSY15_2190.
3) From the substrate of step 1: AMP => Adenosine. AMP + H2O <=> Adenosine + Orthophosphate (R00183, EC 3.1.3.5). Catalysed by 5'-nucleotidase: BSY15_2239; 5'/3'-nucleotidase: surE; 5'-nucleotidase / UDP-sugar diphosphatase: BSY15_2190.
4) Adenosine => Inosine. Adenosine + H2O <=> Inosine + Ammonia (R01560, EC 3.5.4.4). Catalysed by purine-nucleoside/S-methyl-5'-thioadenosine phosphorylase / adenosine deaminase: BSY15_3415.
5) Inosine <=> Hypoxanthine. Inosine + Orthophosphate <=> Hypoxanthine + alpha-D-Ribose 1-phosphate (R01863, EC 2.4.2.1). Catalysed by purine-nucleoside/S-methyl-5'-thioadenosine phosphorylase / adenosine deaminase: BSY15_3415; purine/pyrimidine-nucleoside phosphorylase: BSY15_3926.
6) Hypoxanthine => Xanthine. Hypoxanthine + NAD+ + H2O <=> Xanthine + NADH + H+ (R01768, EC 1.17.1.4). Catalysed by xanthine dehydrogenase small subunit: xdhA (BSY15_512); xanthine dehydrogenase large subunit: xdhB (BSY15_513).
7) Xanthine => Urate. Xanthine + NAD+ + H2O <=> Urate + NADH + H+ (R02103, EC 1.17.1.4). Catalysed by xanthine dehydrogenase small subunit: xdhA; xanthine dehydrogenase large subunit: xdhB.

Adenine ribonucleotide biosynthesis, IMP => ADP,ATP (module M00049, complete in this genome)
1) IMP => N6-(1,2-Dicarboxyethyl)-AMP. GTP + IMP + L-Aspartate <=> GDP + Orthophosphate + N6-(1,2-Dicarboxyethyl)-AMP (R01135, EC 6.3.4.4). Catalysed by adenylosuccinate synthase: purA (BSY15_2828).
2) N6-(1,2-Dicarboxyethyl)-AMP => AMP. N6-(1,2-Dicarboxyethyl)-AMP <=> Fumarate + AMP (R01083, EC 4.3.2.2). Catalysed by adenylosuccinate lyase: purB (BSY15_1298).
3) AMP <=> ADP. ATP + AMP <=> 2 ADP (R00127, EC 2.7.4.3). Catalysed by adenylate kinase: BSY15_3376.
4) ADP <=> ATP. ATP + NDP <=> ADP + Nucleoside triphosphate (R00331, EC 2.7.4.6). Catalysed by nucleoside-diphosphate kinase: BSY15_2813.

Guanine ribonucleotide degradation, GMP => Urate (module M00959, complete in this genome)
1) GMP => Guanosine. GMP + H2O <=> Guanosine + Orthophosphate (R01227, EC 3.1.3.5). Catalysed by 5'-nucleotidase: BSY15_2239; 5'/3'-nucleotidase: surE; 5'-nucleotidase / UDP-sugar diphosphatase: BSY15_2190.
2) Guanosine <=> Guanine. Guanosine + Orthophosphate <=> Guanine + alpha-D-Ribose 1-phosphate (R02147, EC 2.4.2.1). Catalysed by purine-nucleoside/S-methyl-5'-thioadenosine phosphorylase / adenosine deaminase: BSY15_3415; purine/pyrimidine-nucleoside phosphorylase: BSY15_3926.
3) Guanine => Xanthine. Guanine + H2O <=> Xanthine + Ammonia (R01676, EC 3.5.4.3). Catalysed by guanine deaminase: guaD (BSY15_504).
4) Xanthine => Urate. Reaction R02103 (xdhA, xdhB), as in step 7 of module M00958.

Further reactions
  AMP => Adenine. AMP + H2O <=> Adenine + D-Ribose 5-phosphate (R00182, EC 3.2.2.4). Catalysed by AMP nucleosidase: amn (BSY15_1961).
  Adenine <=> AMP. AMP + Diphosphate <=> Adenine + 5-Phospho-alpha-D-ribose 1-diphosphate (R00190, EC 2.4.2.7). Catalysed by adenine phosphoribosyltransferase: apt (BSY15_1426).
  Adenine => Hypoxanthine. Adenine + H2O <=> Hypoxanthine + Ammonia (R01244, EC 3.5.4.2). Catalysed by adenine deaminase: add (BSY15_506).
  GMP => IMP. IMP + Ammonia + NADP+ <=> GMP + NADPH + H+ (R01134, EC 1.7.1.7). Catalysed by GMP reductase: guaC (BSY15_2538).
  dGTP => Deoxyguanosine. dGTP + H2O <=> Deoxyguanosine + Triphosphate (R01856, EC 3.1.5.1). Catalysed by dGTPase: dgt (BSY15_757).
  dGMP => Deoxyguanosine. dGMP + H2O <=> Deoxyguanosine + Orthophosphate (R01968, EC 3.1.3.5). Catalysed by 5'-nucleotidase: BSY15_2239; 5'/3'-nucleotidase: surE; 5'-nucleotidase / UDP-sugar diphosphatase: BSY15_2190.
  dGMP <=> dGDP. ATP + dGMP <=> ADP + dGDP (R02090, EC 2.7.4.8). Catalysed by guanylate kinase: gmk.
  Cytosine => Uracil. Cytosine + H2O <=> Uracil + Ammonia (R00974, EC 3.5.4.1). Catalysed by cytosine/creatinine deaminase: BSY15_3347.
  Uracil => UMP. UMP + Diphosphate <=> Uracil + 5-Phospho-alpha-D-ribose 1-diphosphate (R00966, EC 2.4.2.9). Catalysed by uracil phosphoribosyltransferase: upp (BSY15_3348); pyrimidine operon attenuation protein / uracil phosphoribosyltransferase: BSY15_2312.
  UMP => Uridine. UMP + H2O <=> Uridine + Orthophosphate (R00963, EC 3.1.3.5, 3.1.3.-). Catalysed by 5'-nucleotidase: BSY15_2239; 5'/3'-nucleotidase: surE; pyrimidine 5'-nucleotidase: BSY15_3570; 5'-nucleotidase / UDP-sugar diphosphatase: BSY15_2190.
  Uridine <=> Uracil. Uridine + Orthophosphate <=> Uracil + alpha-D-Ribose 1-phosphate (R01876, EC 2.4.2.2). Catalysed by purine/pyrimidine-nucleoside phosphorylase: BSY15_3926.
  CMP => Cytidine. CMP + H2O <=> Cytidine + Orthophosphate (R00511, EC 3.1.3.5, 3.1.3.-). Catalysed by 5'-nucleotidase: BSY15_2239; 5'/3'-nucleotidase: surE; pyrimidine 5'-nucleotidase: BSY15_3570; 5'-nucleotidase / UDP-sugar diphosphatase: BSY15_2190.
  Cytidine <=> Cytosine. Cytidine + Orthophosphate <=> Cytosine + alpha-D-Ribose 1-phosphate (R02296, EC 2.4.2.2). Catalysed by purine/pyrimidine-nucleoside phosphorylase: BSY15_3926.
  dUMP => dUDP. ATP + dUMP <=> ADP + dUDP (R02098, EC 2.7.4.9). Catalysed by dTMP kinase: tmk.
  dUMP => Deoxyuridine. dUMP + H2O <=> Deoxyuridine + Orthophosphate (R02102, EC 3.1.3.5, 3.1.3.-). Catalysed by 5'-nucleotidase: BSY15_2239; 5'/3'-nucleotidase: surE; pyrimidine 5'-nucleotidase: BSY15_3570; 5'-nucleotidase / UDP-sugar diphosphatase: BSY15_2190.
  dCMP => Deoxycytidine. dCMP + H2O <=> Deoxycytidine + Orthophosphate (R01664, EC 3.1.3.5, 3.1.3.-). Catalysed by 5'-nucleotidase: BSY15_2239; 5'/3'-nucleotidase: surE; pyrimidine 5'-nucleotidase: BSY15_3570; 5'-nucleotidase / UDP-sugar diphosphatase: BSY15_2190.
  dCTP => dUTP. dCTP + H2O <=> dUTP + Ammonia (R02325, EC 3.5.4.13). Catalysed by dCTP deaminase: dcd (BSY15_503).
  dTMP => Thymidine. dTMP + H2O <=> Thymidine + Orthophosphate (R01569, EC 3.1.3.5, 3.1.3.-). Catalysed by 5'-nucleotidase: BSY15_2239; 5'/3'-nucleotidase: surE; pyrimidine 5'-nucleotidase: BSY15_3570; 5'-nucleotidase / UDP-sugar diphosphatase: BSY15_2190.
  Thymidine <=> Thymine. Thymidine + Orthophosphate <=> Thymine + 2-Deoxy-D-ribose 1-phosphate (R01570, EC 2.4.2.2, 2.4.2.4). Catalysed by thymidine phosphorylase: BSY15_3608; purine/pyrimidine-nucleoside phosphorylase: BSY15_3926.
  dTTP => dTMP. dTTP + H2O <=> dTMP + Diphosphate (R11323, EC 3.6.1.-). Catalysed by nucleoside triphosphate pyrophosphatase: maf (BSY15_3358).
  Adenosine <=> AMP. ATP + Adenosine <=> ADP + AMP (R00185, EC 2.7.1.20). Catalysed by adenosine kinase: BSY15_2268.
  Adenosine <=> Adenine. Adenosine + Orthophosphate <=> Adenine + alpha-D-Ribose 1-phosphate (R01561, EC 2.4.2.1). Catalysed by purine-nucleoside/S-methyl-5'-thioadenosine phosphorylase / adenosine deaminase: BSY15_3415; purine/pyrimidine-nucleoside phosphorylase: BSY15_3926.
  Xanthosine 5'-phosphate => Xanthosine. Xanthosine 5'-phosphate + H2O <=> Xanthosine + Orthophosphate (R02719, EC 3.1.3.5). Catalysed by 5'-nucleotidase: BSY15_2239; 5'/3'-nucleotidase: surE; 5'-nucleotidase / UDP-sugar diphosphatase: BSY15_2190.
  Xanthosine <=> Xanthine. Xanthosine + Orthophosphate <=> Xanthine + alpha-D-Ribose 1-phosphate (R02297, EC 2.4.2.1). Catalysed by purine/pyrimidine-nucleoside phosphorylase: BSY15_3926.
  UTP => UMP. UTP + H2O <=> UMP + Diphosphate (R00662, EC 3.6.1.-). Catalysed by nucleoside triphosphate pyrophosphatase: maf; UTP pyrophosphatase: BSY15_54.
  CTP => CMP. CTP + H2O <=> CMP + Diphosphate (R00515, EC 3.6.1.-). Catalysed by nucleoside triphosphate pyrophosphatase: maf.
  XTP => Xanthosine 5'-phosphate. XTP + H2O <=> Xanthosine 5'-phosphate + Diphosphate (R02720, EC 3.6.1.66). Catalysed by XTP/dITP diphosphohydrolase: rdgB (BSY15_609).
  dIDP <=> dITP. ATP + dIDP <=> ADP + dITP (R03530, EC 2.7.4.6). Catalysed by nucleoside-diphosphate kinase: BSY15_2813.
  dITP => 2'-Deoxyinosine 5'-phosphate. dITP + H2O <=> 2'-Deoxyinosine 5'-phosphate + Diphosphate (R03531, EC 3.6.1.66). Catalysed by XTP/dITP diphosphohydrolase: rdgB.
  2'-Deoxyinosine 5'-phosphate => Deoxyinosine. 2'-Deoxyinosine 5'-phosphate + H2O <=> Deoxyinosine + Orthophosphate (R12958, EC 3.1.3.5). Catalysed by 5'-nucleotidase: BSY15_2239; 5'/3'-nucleotidase: surE; 5'-nucleotidase / UDP-sugar diphosphatase: BSY15_2190.
  IDP <=> ITP. ATP + IDP <=> ADP + ITP (R00722, EC 2.7.4.6). Catalysed by nucleoside-diphosphate kinase: BSY15_2813.
  dAMP <=> dADP. ATP + dAMP <=> ADP + dADP (R01547, EC 2.7.4.3). Catalysed by adenylate kinase: BSY15_3376.
  dAMP => Deoxyadenosine. dAMP + H2O <=> Deoxyadenosine + Orthophosphate (R02088, EC 3.1.3.5). Catalysed by 5'-nucleotidase: BSY15_2239; 5'/3'-nucleotidase: surE; 5'-nucleotidase / UDP-sugar diphosphatase: BSY15_2190.

Modules complete in this genome
  Adenine ribonucleotide biosynthesis, IMP => ADP,ATP (M00049)
  Guanine ribonucleotide biosynthesis, IMP => GDP,GTP (M00050)
  Pyrimidine ribonucleotide biosynthesis, UMP => UDP/UTP,CDP/CTP (M00052)
  Deoxyribonucleotide biosynthesis, ADP/GDP/CDP/UDP => dATP/dGTP/dCTP/dUTP (M00053)
  Pyrimidine deoxyribonucleotide biosynthesis, UDP => dTTP (M00938)
  Guanine ribonucleotide degradation, GMP => Urate (M00959)
  Adenine ribonucleotide degradation, AMP => Urate (M00958)
